# Cardiolipin Biosynthesis CL(18:0/18:3(9Z,12Z,15Z)/20:4(5Z,8Z,11Z,14Z)/20:4(5Z,8Z,11Z,14Z)) (SMP0099263, PW100286)

Organism: Drosophila melanogaster
Category: Metabolite Pathway / Metabolic

## Description
Cardiolipin (CL) is an important component of the inner mitochondrial membrane where it constitutes about 20% of the total lipid composition. It is essential for the optimal function of numerous enzymes that are involved in mitochondrial energy metabolism (Wikipedia). Cardiolipin biosynthesis occurs mainly in the mitochondria, but there also exists an alternative synthesis route for CDP-diacylglycerol that takes place in the endoplasmic reticulum. This second route may supplement this pathway. All membrane-localized enzymes are coloured dark green in the image. First, dihydroxyacetone phosphate (or glycerone phosphate) from glycolysis is used by the cytosolic enzyme glycerol-3-phosphate dehydrogenase [NAD(+)] to synthesize sn-glycerol 3-phosphate. Second, the mitochondrial outer membrane enzyme glycerol-3-phosphate acyltransferase esterifies an acyl-group to the sn-1 position of sn-glycerol 3-phosphate to form 1-acyl-sn-glycerol 3-phosphate (lysophosphatidic acid or LPA). Third, the enzyme 1-acyl-sn-glycerol-3-phosphate acyltransferase converts LPA into phosphatidic acid (PA or 1,2-diacyl-sn-glycerol 3-phosphate) by esterifying an acyl-group to the sn-2 position of the glycerol backbone. PA is then transferred to the inner mitochondrial membrane to continue cardiolipin synthesis. Fourth, magnesium-dependent phosphatidate cytidylyltransferase catalyzes the conversion of PA into CDP-diacylglycerol. Fifth, CDP-diacylglycerol--glycerol-3-phosphate 3-phosphatidyltransferase synthesizes phosphatidylglycerophosphate (PGP). Sixth, phosphatidylglycerophosphatase and protein-tyrosine phosphatase dephosphorylates PGP to form phosphatidylglycerol (PG). Last, cardiolipin synthase catalyzes the synthesis of cardiolipin by transferring a phosphatidyl group from a second CDP-diacylglycerol to PG. It requires a divalent metal cation cofactor.

## Reactions and transport
1. NADH + Dihydroxyacetone phosphate + Hydrogen Ion => NAD + Glycerol 3-phosphate; enzyme: Glycerol-3-phosphate dehydrogenase [NAD(+)], cytoplasmic (Gpdh)
2. Stearoyl-CoA + Glycerol 3-phosphate => Coenzyme A + LPA(18:0/0:0); enzyme: BcDNA.GH07066 (mino)
3. LPA(18:0/0:0) + alpha-Linolenoyl-CoA => PA(18:0/18:3(9Z,12Z,15Z)) + Coenzyme A; enzyme: 1-acyl-sn-glycerol-3-phosphate acyltransferase (Agpat1)
4. Transport: PA(18:0/18:3(9Z,12Z,15Z)) [Mitochondrial Outer Membrane] => PA(18:0/18:3(9Z,12Z,15Z)) [Mitochondrial Inner Membrane]
5. PA(18:0/18:3(9Z,12Z,15Z)) + Cytidine triphosphate => CDP-DG(18:0/18:3(9Z,12Z,15Z)) + Pyrophosphate; enzyme: Phosphatidate cytidylyltransferase (CdsA-RA); EC 2.7.7.41
6. CDP-DG(18:0/18:3(9Z,12Z,15Z)) + Glycerol 3-phosphate => Cytidine monophosphate + PGP(18:0/18:3(9Z,12Z,15Z)); enzyme: CDP-diacylglycerol--glycerol-3-phosphate 3-phosphatidyltransferase (PL D); EC 2.7.8.5
7. Water + PGP(18:0/18:3(9Z,12Z,15Z)) => Phosphate + PG(18:0/18:3(9Z,12Z,15Z)); enzyme: Phosphatidylglycerophosphatase and protein-tyrosine phosphatase 1 (PTPMT1)
8. CDP-DG(20:4(5Z,8Z,11Z,14Z)/20:4(5Z,8Z,11Z,14Z)) + PG(18:0/18:3(9Z,12Z,15Z)) => Cytidine monophosphate + CL(18:0/18:3(9Z,12Z,15Z)/20:4(5Z,8Z,11Z,14Z)/20:4(5Z,8Z,11Z,14Z)); enzyme: Probable cardiolipin synthase (CMP-forming) (CLS)

## Linked pathways
Glycolysis via Dihydroxyacetone phosphate

## Proteins
Phosphatidate cytidylyltransferase (CdsA-RA, B6IDT4); BcDNA.GH07066 (mino, Q9Y137); 1-acyl-sn-glycerol-3-phosphate acyltransferase (Agpat1, Q9VYJ4); Glycerol-3-phosphate dehydrogenase [NAD(+)], cytoplasmic (Gpdh, Q9VML0); CDP-diacylglycerol--glycerol-3-phosphate 3-phosphatidyltransferase (PL D, Q9VE36); Phosphatidylglycerophosphatase and protein-tyrosine phosphatase 1 (PTPMT1, Q9VCI6); Probable cardiolipin synthase (CMP-forming) (CLS, Q9VBN4)

## Metabolites
CDP-DG(18:0/18:3(9Z,12Z,15Z)); CDP-DG(20:4(5Z,8Z,11Z,14Z)/20:4(5Z,8Z,11Z,14Z)); CL(18:0/18:3(9Z,12Z,15Z)/20:4(5Z,8Z,11Z,14Z)/20:4(5Z,8Z,11Z,14Z)); Coenzyme A; Cytidine monophosphate; Cytidine triphosphate; Dihydroxyacetone phosphate; Glycerol 3-phosphate; Hydrogen Ion; LPA(18:0/0:0); NAD; NADH; PA(18:0/18:3(9Z,12Z,15Z)); PG(18:0/18:3(9Z,12Z,15Z)); PGP(18:0/18:3(9Z,12Z,15Z)); Phosphate; Pyrophosphate; Stearoyl-CoA; Water; alpha-Linolenoyl-CoA

## References
PMID 21676256, PMID 22409430, PMID 21985965, PMID 10731132, PMID 12537568, PMID 12537572